Biosynthesis of cofactors - Nitrosospira sp. NRS527
KEGG pathway niz01240
Organism: Nitrosospira sp. NRS527 (Prokaryotes > Bacteria > Betaproteobacteria > Nitrosospira)
Genes are placed on KEGG's reference pathway by orthology. The organism may not use every step.
Class: Pathway map

## Heme biosynthesis, plants and bacteria, glutamate => heme (module M00121, complete in this genome)
Step 1: L-Glutamate => L-Glutamyl-tRNA(Glu). tRNA(Glu) + L-Glutamate + ATP <=> L-Glutamyl-tRNA(Glu) + Diphosphate + AMP (R05578, EC 6.1.1.17). Catalysed by glutamyl-tRNA synthetase: NNRS527_01870.
Step 2: L-Glutamyl-tRNA(Glu) => (S)-4-Amino-5-oxopentanoate. L-Glutamyl-tRNA(Glu) + NADPH + H+ <=> (S)-4-Amino-5-oxopentanoate + tRNA(Glu) + NADP+ (R04109, EC 1.2.1.70). Catalysed by glutamyl-tRNA reductase: NNRS527_02948.
Step 3: (S)-4-Amino-5-oxopentanoate => 5-Aminolevulinate. 5-Aminolevulinate <=> (S)-4-Amino-5-oxopentanoate (R02272, EC 5.4.3.8). Catalysed by glutamate-1-semialdehyde 2,1-aminomutase: NNRS527_02916.
Step 4: 5-Aminolevulinate => Porphobilinogen. 2 5-Aminolevulinate <=> Porphobilinogen + 2 H2O (R00036, EC 4.2.1.24). Catalysed by porphobilinogen synthase: NNRS527_02227.
Step 5: Porphobilinogen => Hydroxymethylbilane. 4 Porphobilinogen + H2O <=> Hydroxymethylbilane + 4 Ammonia (R00084, EC 2.5.1.61). Catalysed by hydroxymethylbilane synthase: NNRS527_03012.
Step 6: Hydroxymethylbilane => Uroporphyrinogen III. Hydroxymethylbilane <=> Uroporphyrinogen III + H2O (R03165, EC 4.2.1.75). Catalysed by uroporphyrinogen-III synthase: NNRS527_03011.
Step 7: Uroporphyrinogen III => Coproporphyrinogen III. Uroporphyrinogen III <=> Coproporphyrinogen III + 4 CO2 (R03197, EC 4.1.1.37). Catalysed by uroporphyrinogen decarboxylase: NNRS527_00711.
Step 8: Coproporphyrinogen III => Protoporphyrinogen IX. Coproporphyrinogen III + Oxygen <=> Protoporphyrinogen IX + 2 CO2 + 2 H2O (R03220, EC 1.3.3.3). Catalysed by coproporphyrinogen III oxidase: NNRS527_00103.
Step 9: Protoporphyrinogen IX => Protoporphyrin. Protoporphyrinogen IX + 3 Acceptor <=> Protoporphyrin + 3 Reduced acceptor (R12605, EC 1.3.99.-). Catalysed by protoporphyrinogen IX oxidase: NNRS527_00708.
Step 10: Protoporphyrin => Heme. Protoporphyrin + Fe2+ <=> Heme + 2 H+ (R00310, EC 4.98.1.1). Catalysed by protoporphyrin/coproporphyrin ferrochelatase: NNRS527_02611.

## Ubiquinone biosynthesis, prokaryotes, chorismate (+ polyprenyl-PP) => ubiquinol (module M00117, complete in this genome)
Step 1: Chorismate <=> 4-Hydroxybenzoate. 4-Hydroxybenzoate + Pyruvate <=> Chorismate (R01302, EC 4.1.3.40). Catalysed by chorismate lyase: NNRS527_02895.
Step 2: 4-Hydroxybenzoate + all-trans-Polyprenyl diphosphate => 4-Hydroxy-3-polyprenylbenzoate. all-trans-Polyprenyl diphosphate + 4-Hydroxybenzoate <=> 4-Hydroxy-3-polyprenylbenzoate + Diphosphate (R05000, EC 2.5.1.39). Catalysed by 4-hydroxybenzoate polyprenyltransferase: NNRS527_02894.
Step 3: 4-Hydroxy-3-polyprenylbenzoate => 2-Polyprenylphenol. 2-Polyprenylphenol + CO2 <=> 4-Hydroxy-3-polyprenylbenzoate (R04985, EC 4.1.1.98). Catalysed by 4-hydroxy-3-polyprenylbenzoate decarboxylase: NNRS527_02893; flavin prenyltransferase: NNRS527_01684.
Step 4: 2-Polyprenylphenol => 2-Polyprenyl-6-hydroxyphenol. 2-Polyprenylphenol + NADPH + H+ + Oxygen <=> 2-Polyprenyl-6-hydroxyphenol + NADP+ + H2O (R08768, EC 1.14.13.240). Catalysed by 2-polyprenylphenol 6-hydroxylase: NNRS527_02660.
Step 5: 2-Polyprenyl-6-hydroxyphenol => 2-Polyprenyl-6-methoxyphenol. 2-Polyprenyl-6-hydroxyphenol + S-Adenosyl-L-methionine <=> 2-Polyprenyl-6-methoxyphenol + S-Adenosyl-L-homocysteine (R08769, EC 2.1.1.222). Catalysed by 2-polyprenyl-6-hydroxyphenyl methylase / 3-demethylubiquinone-9 3-methyltransferase: NNRS527_02346.
Step 6: 2-Polyprenyl-6-methoxyphenol => 2-Methoxy-6-all-trans-polyprenyl-1,4-benzoquinol. 2-Polyprenyl-6-methoxyphenol + Oxygen <=> 2-Methoxy-6-all-trans-polyprenyl-1,4-benzoquinol + H2O (R12658, EC 1.14.13.-). Catalysed by 2-octaprenyl-6-methoxyphenol hydroxylase: NNRS527_00098.
Step 7: 2-Methoxy-6-all-trans-polyprenyl-1,4-benzoquinol => 5-Methoxy-2-methyl-3-(all-trans-polyprenyl)benzene-1,4-diol. S-Adenosyl-L-methionine + 2-Methoxy-6-all-trans-polyprenyl-1,4-benzoquinol <=> S-Adenosyl-L-homocysteine + 5-Methoxy-2-methyl-3-(all-trans-polyprenyl)benzene-1,4-diol (R09737, EC 2.1.1.201). Catalysed by demethylmenaquinone methyltransferase / 2-methoxy-6-polyprenyl-1,4-benzoquinol methylase: NNRS527_02428.
Step 8: 5-Methoxy-2-methyl-3-(all-trans-polyprenyl)benzene-1,4-diol => 3-Demethylubiquinol. 5-Methoxy-2-methyl-3-(all-trans-polyprenyl)benzene-1,4-diol + Reduced acceptor + Oxygen <=> 3-Demethylubiquinol + Acceptor + H2O (R12067, EC 1.14.99.60). Catalysed by 3-demethoxyubiquinol 3-hydroxylase: NNRS527_00282.
Step 9: 3-Demethylubiquinol => Ubiquinol. S-Adenosyl-L-methionine + 3-Demethylubiquinol <=> S-Adenosyl-L-homocysteine + Ubiquinol (R12657, EC 2.1.1.64). Catalysed by 2-polyprenyl-6-hydroxyphenyl methylase / 3-demethylubiquinone-9 3-methyltransferase: NNRS527_02346.

## Pimeloyl-ACP biosynthesis, BioC-BioH pathway, malonyl-ACP => pimeloyl-ACP (module M00572, complete in this genome)
Step 1: Malonyl-[acyl-carrier protein] => Malonyl-[acp] methyl ester. S-Adenosyl-L-methionine + Malonyl-[acyl-carrier protein] <=> S-Adenosyl-L-homocysteine + Malonyl-[acp] methyl ester (R09543, EC 2.1.1.197). Catalysed by malonyl-CoA O-methyltransferase: NNRS527_01163.
Step 2: Malonyl-[acp] methyl ester => 3-Ketoglutaryl-[acp] methyl ester. Malonyl-[acp] methyl ester + Malonyl-[acyl-carrier protein] <=> 3-Ketoglutaryl-[acp] methyl ester + CO2 + Acyl-carrier protein (R10115, EC 2.3.1.179). Catalysed by 3-oxoacyl-[acyl-carrier-protein] synthase II: NNRS527_00349, NNRS527_01102.
Step 3: 3-Ketoglutaryl-[acp] methyl ester => 3-Hydroxyglutaryl-[acp] methyl ester. 3-Ketoglutaryl-[acp] methyl ester + NADPH + H+ <=> 3-Hydroxyglutaryl-[acp] methyl ester + NADP+ (R10116, EC 1.1.1.100). Catalysed by 3-oxoacyl-[acyl-carrier protein] reductase: NNRS527_01100, NNRS527_01396.
Step 4: 3-Hydroxyglutaryl-[acp] methyl ester => Enoylglutaryl-[acp] methyl ester. 3-Hydroxyglutaryl-[acp] methyl ester <=> Enoylglutaryl-[acp] methyl ester + H2O (R10117, EC 4.2.1.59). Catalysed by 3-hydroxyacyl-[acyl-carrier-protein] dehydratase: NNRS527_00672.
Step 5: Enoylglutaryl-[acp] methyl ester => Glutaryl-[acp] methyl ester. Enoylglutaryl-[acp] methyl ester + NADPH + H+ <=> Glutaryl-[acp] methyl ester + NADP+ (R10118, EC 1.3.1.10). Catalysed by enoyl-[acyl-carrier protein] reductase I: NNRS527_02512.
Step 6: Glutaryl-[acp] methyl ester => 3-Ketopimeloyl-[acp] methyl ester. Glutaryl-[acp] methyl ester + Malonyl-[acyl-carrier protein] <=> 3-Ketopimeloyl-[acp] methyl ester + CO2 + Acyl-carrier protein (R10119, EC 2.3.1.179). Catalysed by 3-oxoacyl-[acyl-carrier-protein] synthase II: NNRS527_00349, NNRS527_01102.
Step 7: 3-Ketopimeloyl-[acp] methyl ester => 3-Hydroxypimeloyl-[acp] methyl ester. 3-Ketopimeloyl-[acp] methyl ester + NADPH + H+ <=> 3-Hydroxypimeloyl-[acp] methyl ester + NADP+ (R10120, EC 1.1.1.100). Catalysed by 3-oxoacyl-[acyl-carrier protein] reductase: NNRS527_01100, NNRS527_01396.
Step 8: 3-Hydroxypimeloyl-[acp] methyl ester => Enoylpimeloyl-[acp] methyl ester. 3-Hydroxypimeloyl-[acp] methyl ester <=> Enoylpimeloyl-[acp] methyl ester + H2O (R10121, EC 4.2.1.59). Catalysed by 3-hydroxyacyl-[acyl-carrier-protein] dehydratase: NNRS527_00672.
Step 9: Enoylpimeloyl-[acp] methyl ester => Pimeloyl-[acyl-carrier protein] methyl ester. Enoylpimeloyl-[acp] methyl ester + NADPH + H+ <=> Pimeloyl-[acyl-carrier protein] methyl ester + NADP+ (R10122, EC 1.3.1.10). Catalysed by enoyl-[acyl-carrier protein] reductase I: NNRS527_02512.
Step 10: Pimeloyl-[acyl-carrier protein] methyl ester => Pimeloyl-[acyl-carrier protein]. Reaction R09725. No gene is listed for this step.

## Siroheme biosynthesis, glutamyl-tRNA => siroheme (module M00846, complete in this genome)
Step 1: L-Glutamyl-tRNA(Glu) => (S)-4-Amino-5-oxopentanoate. Reaction R04109 (NNRS527_02948), as in step 2 of module M00121.
Step 2: (S)-4-Amino-5-oxopentanoate => 5-Aminolevulinate. Reaction R02272 (NNRS527_02916), as in step 3 of module M00121.
Step 3: 5-Aminolevulinate => Porphobilinogen. Reaction R00036 (NNRS527_02227), as in step 4 of module M00121.
Step 4: Porphobilinogen => Hydroxymethylbilane. Reaction R00084 (NNRS527_03012), as in step 5 of module M00121.
Step 5: Hydroxymethylbilane => Uroporphyrinogen III. Reaction R03165 (NNRS527_03011), as in step 6 of module M00121.
Step 6: Uroporphyrinogen III => Precorrin 2. 2 S-Adenosyl-L-methionine + Uroporphyrinogen III <=> 2 S-Adenosyl-L-homocysteine + Precorrin 2 (R03194, EC 2.1.1.107). Catalysed by uroporphyrin-III C-methyltransferase / precorrin-2 dehydrogenase / sirohydrochlorin ferrochelatase: NNRS527_02490.
Step 7: Precorrin 2 => Sirohydrochlorin. Precorrin 2 + NAD+ <=> Sirohydrochlorin + NADH + H+ (R03947, EC 1.3.1.76). Catalysed by uroporphyrin-III C-methyltransferase / precorrin-2 dehydrogenase / sirohydrochlorin ferrochelatase: NNRS527_02490.
Step 8: Sirohydrochlorin => Siroheme. Siroheme + 2 H+ <=> Fe2+ + Sirohydrochlorin (R02864, EC 4.99.1.4). Catalysed by uroporphyrin-III C-methyltransferase / precorrin-2 dehydrogenase / sirohydrochlorin ferrochelatase: NNRS527_02490.

## Tetrahydrofolate biosynthesis, GTP => THF (module M00126, complete in this genome)
Step 1: GTP => Formamidopyrimidine nucleoside triphosphate. GTP + H2O <=> Formamidopyrimidine nucleoside triphosphate (R00428, EC 3.5.4.16). Catalysed by GTP cyclohydrolase IA: NNRS527_02605; GTP cyclohydrolase IB: NNRS527_02875.
Step 2: Formamidopyrimidine nucleoside triphosphate => 2,5-Diaminopyrimidine nucleoside triphosphate. Formamidopyrimidine nucleoside triphosphate + H2O <=> 2,5-Diaminopyrimidine nucleoside triphosphate + Formate (R05046, EC 3.5.4.16). Catalysed by GTP cyclohydrolase IA: NNRS527_02605; GTP cyclohydrolase IB: NNRS527_02875.
Step 3: 2,5-Diaminopyrimidine nucleoside triphosphate <=> 2,5-Diamino-6-(5'-triphosphoryl-3',4'-trihydroxy-2'-oxopentyl)-amino-4-oxopyrimidine (R05048, EC 3.5.4.16). Catalysed by GTP cyclohydrolase IA: NNRS527_02605; GTP cyclohydrolase IB: NNRS527_02875.
Step 4: 2,5-Diamino-6-(5'-triphosphoryl-3',4'-trihydroxy-2'-oxopentyl)-amino-4-oxopyrimidine => 7,8-Dihydroneopterin 3'-triphosphate. 7,8-Dihydroneopterin 3'-triphosphate + H2O <=> 2,5-Diamino-6-(5'-triphosphoryl-3',4'-trihydroxy-2'-oxopentyl)-amino-4-oxopyrimidine (R04639, EC 3.5.4.16). Catalysed by GTP cyclohydrolase IA: NNRS527_02605; GTP cyclohydrolase IB: NNRS527_02875.
Step 5: 7,8-Dihydroneopterin 3'-triphosphate => Dihydroneopterin phosphate. 7,8-Dihydroneopterin 3'-triphosphate + H2O <=> Dihydroneopterin phosphate + Diphosphate (R04638, EC 3.6.1.67). Catalysed by dihydroneopterin triphosphate diphosphatase: NNRS527_00603.
Step 6: Dihydroneopterin phosphate => 7,8-Dihydroneopterin. Reaction R04621. No gene is listed for this step.
Step 7: 7,8-Dihydroneopterin => 6-(Hydroxymethyl)-7,8-dihydropterin. 7,8-Dihydroneopterin <=> Glycolaldehyde + 6-(Hydroxymethyl)-7,8-dihydropterin (R03504, EC 4.1.2.25). Catalysed by 7,8-dihydroneopterin aldolase/epimerase/oxygenase: NNRS527_02210.
Step 8: 6-(Hydroxymethyl)-7,8-dihydropterin => 6-Hydroxymethyl-7,8-dihydropterin diphosphate. ATP + 6-(Hydroxymethyl)-7,8-dihydropterin <=> AMP + 6-Hydroxymethyl-7,8-dihydropterin diphosphate (R03503, EC 2.7.6.3). Catalysed by 2-amino-4-hydroxy-6-hydroxymethyldihydropteridine diphosphokinase: NNRS527_00866.
Step 9: From the product of step 7: 6-(Hydroxymethyl)-7,8-dihydropterin => Dihydropteroate. 6-(Hydroxymethyl)-7,8-dihydropterin + 4-Aminobenzoate <=> Dihydropteroate + H2O (R03066, EC 2.5.1.15). Catalysed by dihydropteroate synthase: NNRS527_00460.
Step 10: From the product of step 8: 6-Hydroxymethyl-7,8-dihydropterin diphosphate => Dihydropteroate. 6-Hydroxymethyl-7,8-dihydropterin diphosphate + 4-Aminobenzoate <=> Diphosphate + Dihydropteroate (R03067, EC 2.5.1.15). Catalysed by dihydropteroate synthase: NNRS527_00460.
Step 11: Dihydropteroate => Dihydrofolate. ATP + Dihydropteroate + L-Glutamate <=> ADP + Orthophosphate + Dihydrofolate (R02237, EC 6.3.2.12, 6.3.2.17). Catalysed by dihydrofolate synthase / folylpolyglutamate synthase: NNRS527_02091.
Step 12: Dihydrofolate <=> Tetrahydrofolate. Tetrahydrofolate + NAD+ <=> Dihydrofolate + NADH + H+ (R00936, EC 1.5.1.3). Catalysed by dihydrofolate reductase: NNRS527_02147. Alternatively: Tetrahydrofolate + NADP+ <=> Dihydrofolate + NADPH + H+ (R00939, EC 1.5.1.3). Catalysed by dihydrofolate reductase: NNRS527_02147.

## Pyrimidine ribonucleotide biosynthesis, UMP => UDP/UTP,CDP/CTP (module M00052, complete in this genome)
Step 1: UMP <=> UDP. ATP + UMP <=> ADP + UDP (R00158, EC 2.7.4.22). Catalysed by uridylate kinase: NNRS527_00664.
Step 2: UDP <=> UTP. ATP + UDP <=> ADP + UTP (R00156, EC 2.7.4.6). Catalysed by nucleoside-diphosphate kinase: NNRS527_02540.
Step 3: UTP => CTP. ATP + UTP + Ammonia <=> ADP + Orthophosphate + CTP (R00571, EC 6.3.4.2). Catalysed by CTP synthase: NNRS527_01271. Alternatively: ATP + UTP + L-Glutamine + H2O <=> ADP + Orthophosphate + CTP + L-Glutamate (R00573, EC 6.3.4.2). Catalysed by CTP synthase: NNRS527_01271.
Step 4: CTP <=> CDP. ATP + CDP <=> ADP + CTP (R00570, EC 2.7.4.6). Catalysed by nucleoside-diphosphate kinase: NNRS527_02540.

## Coenzyme A biosynthesis, pantothenate => CoA (module M00120, complete in this genome)
Step 1: Pantothenate => D-4'-Phosphopantothenate. ATP + Pantothenate <=> ADP + D-4'-Phosphopantothenate (R03018, EC 2.7.1.33). Catalysed by type III pantothenate kinase: NNRS527_02229.
Step 2: D-4'-Phosphopantothenate => (R)-4'-Phosphopantothenoyl-L-cysteine. CTP + D-4'-Phosphopantothenate + L-Cysteine <=> CMP + Diphosphate + (R)-4'-Phosphopantothenoyl-L-cysteine (R04231, EC 6.3.2.5). Catalysed by phosphopantothenoylcysteine decarboxylase / phosphopantothenate---cysteine ligase: NNRS527_02294.
Step 3: (R)-4'-Phosphopantothenoyl-L-cysteine => Pantetheine 4'-phosphate. (R)-4'-Phosphopantothenoyl-L-cysteine <=> Pantetheine 4'-phosphate + CO2 (R03269, EC 4.1.1.36). Catalysed by phosphopantothenoylcysteine decarboxylase / phosphopantothenate---cysteine ligase: NNRS527_02294.
Step 4: Pantetheine 4'-phosphate => Dephospho-CoA. ATP + Pantetheine 4'-phosphate <=> Diphosphate + Dephospho-CoA (R03035, EC 2.7.7.3). Catalysed by pantetheine-phosphate adenylyltransferase: NNRS527_03065.
Step 5: Dephospho-CoA => CoA. ATP + Dephospho-CoA <=> ADP + CoA (R00130, EC 2.7.1.24). Catalysed by dephospho-CoA kinase: NNRS527_02287.

## Biotin biosynthesis, pimeloyl-ACP/CoA => biotin (module M00123, complete in this genome)
Step 1: Pimeloyl-[acyl-carrier protein] => 8-Amino-7-oxononanoate. Pimeloyl-[acyl-carrier protein] + L-Alanine <=> 8-Amino-7-oxononanoate + Acyl-carrier protein + CO2 (R10124, EC 2.3.1.47). Catalysed by 8-amino-7-oxononanoate synthase: NNRS527_01161.
Step 2: New starting compound: Pimeloyl-CoA => 8-Amino-7-oxononanoate. Pimeloyl-CoA + L-Alanine <=> 8-Amino-7-oxononanoate + CoA + CO2 (R03210, EC 2.3.1.47). Catalysed by 8-amino-7-oxononanoate synthase: NNRS527_01161.
Step 3: 8-Amino-7-oxononanoate => 7,8-Diaminononanoate. S-Adenosyl-L-methionine + 8-Amino-7-oxononanoate <=> S-Adenosyl-4-methylthio-2-oxobutanoate + 7,8-Diaminononanoate (R03231, EC 2.6.1.62). Catalysed by adenosylmethionine---8-amino-7-oxononanoate aminotransferase: NNRS527_02526.
Step 4: 7,8-Diaminononanoate => Dethiobiotin. ATP + 7,8-Diaminononanoate + CO2 <=> ADP + Orthophosphate + Dethiobiotin (R03182, EC 6.3.3.3). Catalysed by dethiobiotin synthetase: NNRS527_01164.
Step 5: Dethiobiotin => Biotin. Dethiobiotin + Sulfur donor + 2 S-Adenosyl-L-methionine + 2 e- + 2 H+ <=> Biotin + 2 L-Methionine + 2 5'-Deoxyadenosine (R01078, EC 2.8.1.6). Catalysed by biotin synthase: NNRS527_01160.

## Adenine ribonucleotide biosynthesis, IMP => ADP,ATP (module M00049, complete in this genome)
Step 1: IMP => N6-(1,2-Dicarboxyethyl)-AMP. GTP + IMP + L-Aspartate <=> GDP + Orthophosphate + N6-(1,2-Dicarboxyethyl)-AMP (R01135, EC 6.3.4.4). Catalysed by adenylosuccinate synthase: NNRS527_00397.
Step 2: N6-(1,2-Dicarboxyethyl)-AMP => AMP. N6-(1,2-Dicarboxyethyl)-AMP <=> Fumarate + AMP (R01083, EC 4.3.2.2). Catalysed by adenylosuccinate lyase: NNRS527_02395.
Step 3: AMP => ADP. ATP + AMP <=> 2 ADP (R00127, EC 2.7.4.3). Catalysed by adenylate kinase: NNRS527_00758.
Step 4: ADP => ATP. ATP + NDP <=> ADP + Nucleoside triphosphate (R00331, EC 2.7.4.6). Catalysed by nucleoside-diphosphate kinase: NNRS527_02540.

## Lipoic acid biosynthesis, plants and bacteria, octanoyl-ACP => dihydrolipoyl-E2/H (module M00881, complete in this genome)
Step 1: Octanoyl-[acp] => [Lipoyl-carrier protein E2]-N6-octanoyl-L-lysine. Octanoyl-[acp] + Lipoyl-carrier protein E2 <=> [Lipoyl-carrier protein E2]-N6-octanoyl-L-lysine + Acyl-carrier protein (R12427, EC 2.3.1.181). Catalysed by lipoyl(octanoyl) transferase: NNRS527_02180.
Step 2: [Lipoyl-carrier protein E2]-N6-octanoyl-L-lysine => Enzyme N6-(dihydrolipoyl)lysine. [Lipoyl-carrier protein E2]-N6-octanoyl-L-lysine + [Fe-S] cluster scaffold protein carrying a [4Fe-4S]2+ cluster + 2 S-Adenosyl-L-methionine + 2 Reduced [2Fe-2S] ferredoxin + 8 H+ <=> Enzyme N6-(dihydrolipoyl)lysine + [Fe-S] cluster scaffold protein + 2 Hydrogen sulfide + 4 Fe2+ + 2 L-Methionine + 2 5'-Deoxyadenosine + 2 Oxidized [2Fe-2S] ferredoxin (R12423, EC 2.8.1.8). Catalysed by lipoyl synthase: NNRS527_02179.
Step 3: From the substrate of step 1: Octanoyl-[acp] => [Glycine cleavage system H]-N6-octanoyl-L-lysine. Octanoyl-[acp] + Glycine cleavage system H <=> [Glycine cleavage system H]-N6-octanoyl-L-lysine + Acyl-carrier protein (R12428, EC 2.3.1.181). Catalysed by lipoyl(octanoyl) transferase: NNRS527_02180.
Step 4: [Glycine cleavage system H]-N6-octanoyl-L-lysine => Dihydrolipoylprotein. [Glycine cleavage system H]-N6-octanoyl-L-lysine + [Fe-S] cluster scaffold protein carrying a [4Fe-4S]2+ cluster + 2 S-Adenosyl-L-methionine + 2 Reduced [2Fe-2S] ferredoxin + 8 H+ <=> Dihydrolipoylprotein + [Fe-S] cluster scaffold protein + 2 Hydrogen sulfide + 4 Fe2+ + 2 L-Methionine + 2 5'-Deoxyadenosine + 2 Oxidized [2Fe-2S] ferredoxin (R12424, EC 2.8.1.8). Catalysed by lipoyl synthase: NNRS527_02179.

## Glutathione biosynthesis, glutamate => glutathione (module M00118, complete in this genome)
Step 1: L-Glutamate => gamma-L-Glutamyl-L-cysteine. ATP + L-Glutamate + L-Cysteine <=> ADP + Orthophosphate + gamma-L-Glutamyl-L-cysteine (R00894, EC 6.3.2.2). Catalysed by glutamate---cysteine ligase: NNRS527_00189, NNRS527_01719, NNRS527_01939.
Step 2: gamma-L-Glutamyl-L-cysteine => Glutathione. ATP + gamma-L-Glutamyl-L-cysteine + Glycine <=> ADP + Orthophosphate + Glutathione (R00497, EC 6.3.2.3). Catalysed by glutathione synthase: NNRS527_00190.

## Riboflavin biosynthesis, plants and bacteria, GTP => riboflavin/FMN/FAD (module M00125, partly present)
Step 1: GTP => 2,5-Diamino-6-(5-phospho-D-ribosylamino)pyrimidin-4(3H)-one. GTP + 4 H2O <=> Formate + 2,5-Diamino-6-(5-phospho-D-ribosylamino)pyrimidin-4(3H)-one + 2 Orthophosphate (R00425, EC 3.5.4.25). Catalysed by 3,4-dihydroxy 2-butanone 4-phosphate synthase / GTP cyclohydrolase II: NNRS527_00010.
Step 2: 2,5-Diamino-6-(5-phospho-D-ribosylamino)pyrimidin-4(3H)-one => 5-Amino-6-(5'-phosphoribosylamino)uracil. 2,5-Diamino-6-(5-phospho-D-ribosylamino)pyrimidin-4(3H)-one + H2O <=> 5-Amino-6-(5'-phosphoribosylamino)uracil + Ammonia (R03459, EC 3.5.4.26). Catalysed by diaminohydroxyphosphoribosylaminopyrimidine deaminase / 5-amino-6-(5-phosphoribosylamino)uracil reductase: NNRS527_00006.
Step 3: 5-Amino-6-(5'-phosphoribosylamino)uracil => 5-Amino-6-(5'-phospho-D-ribitylamino)uracil. 5-Amino-6-(5'-phospho-D-ribitylamino)uracil + NADP+ <=> 5-Amino-6-(5'-phosphoribosylamino)uracil + NADPH + H+ (R03458, EC 1.1.1.193). Catalysed by diaminohydroxyphosphoribosylaminopyrimidine deaminase / 5-amino-6-(5-phosphoribosylamino)uracil reductase: NNRS527_00006.
Step 4: 5-Amino-6-(5'-phospho-D-ribitylamino)uracil => 5-Amino-6-(1-D-ribitylamino)uracil. Reaction R07280. No gene is listed for this step.
Step 5: New starting compound: D-Ribulose 5-phosphate => L-3,4-Dihydroxybutan-2-one 4-phosphate. D-Ribulose 5-phosphate <=> L-3,4-Dihydroxybutan-2-one 4-phosphate + Formate (R07281, EC 4.1.99.12). Catalysed by 3,4-dihydroxy 2-butanone 4-phosphate synthase / GTP cyclohydrolase II: NNRS527_00010.
Step 6: 5-Amino-6-(1-D-ribitylamino)uracil + L-3,4-Dihydroxybutan-2-one 4-phosphate => 6,7-Dimethyl-8-(D-ribityl)lumazine. 5-Amino-6-(1-D-ribitylamino)uracil + L-3,4-Dihydroxybutan-2-one 4-phosphate <=> 6,7-Dimethyl-8-(D-ribityl)lumazine + 2 H2O + Orthophosphate (R04457, EC 2.5.1.78). Catalysed by 6,7-dimethyl-8-ribityllumazine synthase: NNRS527_00012.
Step 7: 6,7-Dimethyl-8-(D-ribityl)lumazine => Riboflavin. 2 6,7-Dimethyl-8-(D-ribityl)lumazine <=> Riboflavin + 5-Amino-6-(1-D-ribitylamino)uracil (R00066, EC 2.5.1.9). Catalysed by riboflavin synthase: NNRS527_00009.
Step 8: Riboflavin => FMN. ATP + Riboflavin <=> ADP + FMN (R00549, EC 2.7.1.26). Catalysed by riboflavin kinase / FMN adenylyltransferase: NNRS527_02964.
Step 9: FMN => FAD. ATP + FMN <=> Diphosphate + FAD (R00161, EC 2.7.7.2). Catalysed by riboflavin kinase / FMN adenylyltransferase: NNRS527_02964.

## De novo pyrimidine biosynthesis, glutamine (+ PRPP) => UMP (module M00051, partly present)
Step 1: L-Glutamine => Carbamoyl phosphate. 2 ATP + L-Glutamine + HCO3- + H2O <=> 2 ADP + Orthophosphate + L-Glutamate + Carbamoyl phosphate (R00575, EC 6.3.5.5). Catalysed by carbamoyl-phosphate synthase large subunit: NNRS527_00455; carbamoyl-phosphate synthase small subunit: NNRS527_00454.
Step 2: Carbamoyl phosphate => N-Carbamoyl-L-aspartate. Carbamoyl phosphate + L-Aspartate <=> Orthophosphate + N-Carbamoyl-L-aspartate (R01397, EC 2.1.3.2). Catalysed by aspartate carbamoyltransferase catalytic subunit: NNRS527_02693.
Step 3: N-Carbamoyl-L-aspartate => (S)-Dihydroorotate. (S)-Dihydroorotate + H2O <=> N-Carbamoyl-L-aspartate (R01993, EC 3.5.2.3). Catalysed by dihydroorotase: NNRS527_00301, NNRS527_02694.
Step 4: (S)-Dihydroorotate => Orotate. (S)-Dihydroorotate + Quinone <=> Orotate + Hydroquinone (R01868, EC 1.3.5.2). Catalysed by dihydroorotate dehydrogenase: NNRS527_03026.
Step 5: Orotate + 5-Phospho-alpha-D-ribose 1-diphosphate => Orotidine 5'-phosphate. Orotidine 5'-phosphate + Diphosphate <=> Orotate + 5-Phospho-alpha-D-ribose 1-diphosphate (R01870, EC 2.4.2.10). Catalysed by orotate phosphoribosyltransferase: NNRS527_02889.
Step 6: Orotidine 5'-phosphate => UMP. Orotidine 5'-phosphate <=> UMP + CO2 (R00965, EC 4.1.1.23). Catalysed by orotidine-5'-phosphate decarboxylase: NNRS527_02212.

## Thiamine biosynthesis, prokaryotes, AIR (+ DXP/glycine) => TMP/TPP (module M00895, partly present)
Step 1: Sulfur-carrier protein => Adenylyl-[sulfur-carrier protein]. Reaction R07459. No gene is listed for this step.
Step 2: Adenylyl-[sulfur-carrier protein] => Thiocarboxy-[sulfur-carrier protein]. Reaction R07461. No gene is listed for this step.
Step 3: New starting compound: Glycine => Iminoglycine. Glycine + Oxygen <=> Iminoglycine + Hydrogen peroxide (R07463, EC 1.4.3.19). Catalysed by glycine oxidase: NNRS527_03045.
Step 4: 1-Deoxy-D-xylulose 5-phosphate + Iminoglycine + Thiocarboxy-[sulfur-carrier protein] => 2-[(2R,5Z)-2-Carboxy-4-methylthiazol-5(2H)-ylidene]ethyl phosphate. 1-Deoxy-D-xylulose 5-phosphate + Iminoglycine + Thiocarboxy-[sulfur-carrier protein] <=> 2-[(2R,5Z)-2-Carboxy-4-methylthiazol-5(2H)-ylidene]ethyl phosphate + Sulfur-carrier protein + 2 H2O (R10247, EC 2.8.1.10). Catalysed by thiazole synthase: NNRS527_00071.
Step 5: 2-[(2R,5Z)-2-Carboxy-4-methylthiazol-5(2H)-ylidene]ethyl phosphate => 2-(2-Carboxy-4-methylthiazol-5-yl)ethyl phosphate. Reaction R09977. No gene is listed for this step.
Step 6: New starting compound: Aminoimidazole ribotide => 4-Amino-2-methyl-5-(phosphooxymethyl)pyrimidine. Aminoimidazole ribotide + S-Adenosyl-L-methionine <=> 4-Amino-2-methyl-5-(phosphooxymethyl)pyrimidine + 5'-Deoxyadenosine + L-Methionine + Formate + CO (R03472, EC 4.1.99.17). Catalysed by phosphomethylpyrimidine synthase: NNRS527_02451.
Step 7: 4-Amino-2-methyl-5-(phosphooxymethyl)pyrimidine => 4-Amino-5-hydroxymethyl-2-methylpyrimidine diphosphate. ATP + 4-Amino-2-methyl-5-(phosphooxymethyl)pyrimidine <=> ADP + 4-Amino-5-hydroxymethyl-2-methylpyrimidine diphosphate (R04509, EC 2.7.4.7). Catalysed by hydroxymethylpyrimidine/phosphomethylpyrimidine kinase: NNRS527_02914.
Step 8: 4-Amino-5-hydroxymethyl-2-methylpyrimidine diphosphate + 2-(2-Carboxy-4-methylthiazol-5-yl)ethyl phosphate => Thiamin monophosphate. 4-Amino-5-hydroxymethyl-2-methylpyrimidine diphosphate + 2-(2-Carboxy-4-methylthiazol-5-yl)ethyl phosphate <=> Thiamin monophosphate + Diphosphate + CO2 (R10712, EC 2.5.1.3). Catalysed by thiamine-phosphate pyrophosphorylase: NNRS527_02915.
Step 9: Thiamin monophosphate => Thiamin diphosphate. ATP + Thiamin monophosphate <=> ADP + Thiamin diphosphate (R00617, EC 2.7.4.16). Catalysed by thiamine-monophosphate kinase: NNRS527_00014.

## NAD biosynthesis, aspartate => quinolinate => NAD (module M00115, partly present)
Step 1: L-Aspartate => Iminoaspartate. L-Aspartate + Oxygen <=> Iminoaspartate + Hydrogen peroxide (R00481, EC 1.4.3.16). Catalysed by L-aspartate oxidase: NNRS527_01966.
Step 2: Iminoaspartate => Quinolinate. Quinolinate + 2 H2O + Orthophosphate <=> Iminoaspartate + Glycerone phosphate (R04292, EC 2.5.1.72). Catalysed by quinolinate synthase: NNRS527_00604.
Step 3: Quinolinate => Nicotinate D-ribonucleotide. Nicotinate D-ribonucleotide + Diphosphate + CO2 <=> Quinolinate + 5-Phospho-alpha-D-ribose 1-diphosphate (R03348, EC 2.4.2.19). Catalysed by nicotinate-nucleotide pyrophosphorylase (carboxylating): NNRS527_01755.
Step 4: Nicotinate D-ribonucleotide => Deamino-NAD+. Reaction R03005. No gene is listed for this step.
Step 5: Deamino-NAD+ => NAD+. ATP + Deamino-NAD+ + Ammonia <=> AMP + Diphosphate + NAD+ (R00189, EC 6.3.1.5). Catalysed by NAD+ synthase: NNRS527_02763.

## Pyridoxal phosphate biosynthesis, erythrose-4P => pyridoxal-P (module M00124, partly present)
Step 1: D-Erythrose 4-phosphate <=> 4-Phospho-D-erythronate. Reaction R01825. No gene is listed for this step.
Step 2: 4-Phospho-D-erythronate <=> 2-Oxo-3-hydroxy-4-phosphobutanoate. Reaction R04210. No gene is listed for this step.
Step 3: 2-Oxo-3-hydroxy-4-phosphobutanoate <=> O-Phospho-4-hydroxy-L-threonine. O-Phospho-4-hydroxy-L-threonine + 2-Oxoglutarate <=> 2-Oxo-3-hydroxy-4-phosphobutanoate + L-Glutamate (R05085, EC 2.6.1.52). Catalysed by phosphoserine aminotransferase: NNRS527_02350.
Step 4: O-Phospho-4-hydroxy-L-threonine => 2-Amino-3-oxo-4-phosphonooxybutyrate. O-Phospho-4-hydroxy-L-threonine + NAD+ <=> 2-Amino-3-oxo-4-phosphonooxybutyrate + NADH + H+ (R05681, EC 1.1.1.262). Catalysed by 4-hydroxythreonine-4-phosphate dehydrogenase: NNRS527_00507.
Step 5: 2-Amino-3-oxo-4-phosphonooxybutyrate => 3-Amino-2-oxopropyl phosphate. 2-Amino-3-oxo-4-phosphonooxybutyrate <=> 3-Amino-2-oxopropyl phosphate + CO2 (R07406, EC 1.1.1.262). Catalysed by 4-hydroxythreonine-4-phosphate dehydrogenase: NNRS527_00507.
Step 6: 3-Amino-2-oxopropyl phosphate => Pyridoxine phosphate. 3-Amino-2-oxopropyl phosphate + 1-Deoxy-D-xylulose 5-phosphate <=> Pyridoxine phosphate + Orthophosphate + 2 H2O (R05838, EC 2.6.99.2). Catalysed by pyridoxine 5-phosphate synthase: NNRS527_01982.
Step 7: Pyridoxine phosphate => Pyridoxal phosphate. Reaction R00278. No gene is listed for this step.

## C1-unit interconversion, prokaryotes (module M00140, partly present)
Step 1: Tetrahydrofolate => 5,10-Methylenetetrahydrofolate. 5,10-Methylenetetrahydrofolate + Glycine + H2O <=> Tetrahydrofolate + L-Serine (R00945, EC 2.1.2.1). Catalysed by glycine hydroxymethyltransferase: NNRS527_00004.
Step 2: 5,10-Methylenetetrahydrofolate <=> 5,10-Methenyltetrahydrofolate. 5,10-Methylenetetrahydrofolate + NADP+ <=> 5,10-Methenyltetrahydrofolate + NADPH (R01220, EC 1.5.1.5). Catalysed by methylenetetrahydrofolate dehydrogenase (NADP+) / methenyltetrahydrofolate cyclohydrolase: NNRS527_00304.
Step 3: 5,10-Methenyltetrahydrofolate <=> 10-Formyltetrahydrofolate. 5,10-Methenyltetrahydrofolate + H2O <=> 10-Formyltetrahydrofolate + H+ (R01655, EC 3.5.4.9). Catalysed by methylenetetrahydrofolate dehydrogenase (NADP+) / methenyltetrahydrofolate cyclohydrolase: NNRS527_00304.
Step 4: 10-Formyltetrahydrofolate => Tetrahydrofolate. Reaction R00943. No gene is listed for this step.

## Pantothenate biosynthesis, valine/L-aspartate => pantothenate (module M00119, partly present)
Step 1: L-Valine <=> 3-Methyl-2-oxobutanoic acid. L-Valine + 2-Oxoglutarate <=> 3-Methyl-2-oxobutanoic acid + L-Glutamate (R01214, EC 2.6.1.42). Catalysed by branched-chain amino acid aminotransferase: NNRS527_01086.
Step 2: 3-Methyl-2-oxobutanoic acid => 2-Dehydropantoate. 5,10-Methylenetetrahydrofolate + 3-Methyl-2-oxobutanoic acid + H2O <=> Tetrahydrofolate + 2-Dehydropantoate (R01226, EC 2.1.2.11). Catalysed by 3-methyl-2-oxobutanoate hydroxymethyltransferase: NNRS527_00864.
Step 3: 2-Dehydropantoate => (R)-Pantoate. Reaction R02472. No gene is listed for this step.
Step 4: New starting compound: L-Aspartate => beta-Alanine. Reaction R00489. No gene is listed for this step.
Step 5: (R)-Pantoate + beta-Alanine => Pantothenate. ATP + (R)-Pantoate + beta-Alanine <=> AMP + Diphosphate + Pantothenate (R02473, EC 6.3.2.1). Catalysed by pantoate--beta-alanine ligase: NNRS527_00863.

## Further reactions
  Demethylmenaquinol => Menaquinol. Demethylmenaquinol + S-Adenosyl-L-methionine <=> Menaquinol + S-Adenosyl-L-homocysteine (R09736, EC 2.1.1.163). Catalysed by demethylmenaquinone methyltransferase / 2-methoxy-6-polyprenyl-1,4-benzoquinol methylase: NNRS527_02428.
  Cob(II)yrinate a,c diamide => Adenosyl cobyrinate a,c diamide. 2 ATP + 2 Cob(II)yrinate a,c diamide + [Reduced NADPH---hemoprotein reductase] <=> 2 Triphosphate + 2 Adenosyl cobyrinate a,c diamide + [Oxidized NADPH---hemoprotein reductase] (R12184, EC 2.5.1.17). Catalysed by cob(I)alamin adenosyltransferase: NNRS527_02967.
  Adenosyl cobyrinate hexaamide => Adenosyl cobinamide. ATP + Adenosyl cobyrinate hexaamide + (R)-1-Aminopropan-2-ol <=> ADP + Orthophosphate + Adenosyl cobinamide (R07302, EC 6.3.1.10). Catalysed by adenosylcobinamide-phosphate synthase: NNRS527_02186.
  Adenosyl cobyrinate hexaamide => Adenosyl cobinamide phosphate. Adenosyl cobyrinate hexaamide + D-1-Aminopropan-2-ol O-phosphate + ATP <=> Adenosyl cobinamide phosphate + ADP + Orthophosphate (R06529, EC 6.3.1.10). Catalysed by adenosylcobinamide-phosphate synthase: NNRS527_02186.
  Coproporphyrin III => Fe-coproporphyrin III. Fe-coproporphyrin III + 2 H+ <=> Coproporphyrin III + Fe2+ (R11329, EC 4.99.1.9). Catalysed by protoporphyrin/coproporphyrin ferrochelatase: NNRS527_02611.
  D-Glucose 1-phosphate => UDP-glucose. UTP + D-Glucose 1-phosphate <=> Diphosphate + UDP-glucose (R00289, EC 2.7.7.9). Catalysed by UTP--glucose-1-phosphate uridylyltransferase: NNRS527_00654, NNRS527_00687.
  3-Aminopropanal => beta-Alanine. 3-Aminopropanal + NAD+ + H2O <=> beta-Alanine + NADH + H+ (R00904, EC 1.2.1.3). Catalysed by aldehyde dehydrogenase (NAD+): NNRS527_00078.
  8-Amino-7-(carboxyamino)nonanoate => Dethiobiotin. 8-Amino-7-(carboxyamino)nonanoate + ATP <=> Dethiobiotin + ADP + Orthophosphate (R12934, EC 6.3.3.3). Catalysed by dethiobiotin synthetase: NNRS527_01164.
  Heme => Heme O. Heme + H2O + trans,trans-Farnesyl diphosphate <=> Heme O + Diphosphate (R07411, EC 2.5.1.141). Catalysed by heme o synthase: NNRS527_00164.
  Heme O => Heme A. Heme O + H2O + 2 Acceptor <=> Heme A + 2 Reduced acceptor (R07412, EC 1.17.99.9). Catalysed by heme a synthase: NNRS527_01255.
  GTP => 7,8-Dihydroneopterin 3'-triphosphate. GTP + H2O <=> 7,8-Dihydroneopterin 3'-triphosphate + Formate (R00424, EC 3.5.4.16). Catalysed by GTP cyclohydrolase IA: NNRS527_02605; GTP cyclohydrolase IB: NNRS527_02875.
  7,8-Dihydroneopterin 3'-triphosphate => 6-Pyruvoyltetrahydropterin. 7,8-Dihydroneopterin 3'-triphosphate <=> 6-Pyruvoyltetrahydropterin + Triphosphate (R04286, EC 4.2.3.12). Catalysed by 6-pyruvoyltetrahydropterin/6-carboxytetrahydropterin synthase: NNRS527_02128.
  4-Methyl-5-(2-phosphooxyethyl)thiazole + 4-Amino-5-hydroxymethyl-2-methylpyrimidine diphosphate => Thiamin monophosphate. 4-Amino-5-hydroxymethyl-2-methylpyrimidine diphosphate + 4-Methyl-5-(2-phosphooxyethyl)thiazole <=> Diphosphate + Thiamin monophosphate (R03223, EC 2.5.1.3). Catalysed by thiamine-phosphate pyrophosphorylase: NNRS527_02915.
  NAD+ => NADP+. ATP + NAD+ <=> ADP + NADP+ (R00104, EC 2.7.1.23). Catalysed by NAD+ kinase: NNRS527_02608.
  Dihydrofolate <=> Folate. Dihydrofolate + NAD+ <=> Folate + NADH + H+ (R02235, EC 1.5.1.3). Catalysed by dihydrofolate reductase: NNRS527_02147.
  Folate => Tetrahydrofolate. Tetrahydrofolate + 2 NAD+ <=> Folate + 2 NADH + 2 H+ (R00937, EC 1.5.1.3). Catalysed by dihydrofolate reductase: NNRS527_02147.
  Tetrahydrofolate <=> THF-L-glutamate. ATP + Tetrahydrofolate + L-Glutamate <=> ADP + Orthophosphate + THF-L-glutamate (R00942, EC 6.3.2.17). Catalysed by dihydrofolate synthase / folylpolyglutamate synthase: NNRS527_02091.
  Folate => Tetrahydrofolate. Tetrahydrofolate + 2 NADP+ <=> Folate + 2 NADPH + 2 H+ (R00940, EC 1.5.1.3). Catalysed by dihydrofolate reductase: NNRS527_02147.
  Dihydrofolate <=> Folate. Dihydrofolate + NADP+ <=> Folate + NADPH + H+ (R02236, EC 1.5.1.3). Catalysed by dihydrofolate reductase: NNRS527_02147.
  4-Amino-5-hydroxymethyl-2-methylpyrimidine => 4-Amino-2-methyl-5-(phosphooxymethyl)pyrimidine. ATP + 4-Amino-5-hydroxymethyl-2-methylpyrimidine <=> ADP + 4-Amino-2-methyl-5-(phosphooxymethyl)pyrimidine (R03471, EC 2.7.1.49). Catalysed by hydroxymethylpyrimidine/phosphomethylpyrimidine kinase: NNRS527_02914.
  Enzyme N6-(dihydrolipoyl)lysine <=> Enzyme N6-(lipoyl)lysine. Enzyme N6-(dihydrolipoyl)lysine + NAD+ <=> Enzyme N6-(lipoyl)lysine + NADH + H+ (R07618, EC 1.8.1.4). Catalysed by dihydrolipoyl dehydrogenase: NNRS527_00502, NNRS527_00842, NNRS527_02223.
  L-Methionine => S-Adenosyl-L-methionine. Orthophosphate + Diphosphate + S-Adenosyl-L-methionine <=> ATP + L-Methionine + H2O (R00177, EC 2.5.1.6). Catalysed by S-adenosylmethionine synthetase: NNRS527_00261.
  Nicotinamide => Nicotinate. Nicotinamide + H2O <=> Nicotinate + Ammonia (R01268, EC 3.5.1.19). Catalysed by nicotinamidase/pyrazinamidase: NNRS527_00923.
  Nicotinate => Nicotinate D-ribonucleotide. Nicotinate D-ribonucleotide + Diphosphate + ADP + Orthophosphate <=> Nicotinate + 5-Phospho-alpha-D-ribose 1-diphosphate + ATP + H2O + H+ (R01724, EC 6.3.4.21). Catalysed by nicotinate phosphoribosyltransferase: NNRS527_00924.
  Cob(I)alamin => Cobamide coenzyme. ATP + Cob(I)alamin <=> Triphosphate + Cobamide coenzyme (R01492, EC 2.5.1.17). Catalysed by cob(I)alamin adenosyltransferase: NNRS527_02967.
  Biopterin => Tetrahydrobiopterin. Tetrahydrobiopterin + 2 NADP+ <=> Biopterin + 2 NADPH + 2 H+ (R01812, EC 1.5.1.33). Catalysed by pteridine reductase: NNRS527_00275.
  L-Cysteine => [Enzyme]-S-sulfanylcysteine. [Enzyme]-cysteine + L-Cysteine <=> [Enzyme]-S-sulfanylcysteine + L-Alanine (R07460, EC 2.8.1.7). Catalysed by cysteine desulfurase: NNRS527_00682.
  Biopterin => 7,8-Dihydrobiopterin. 7,8-Dihydrobiopterin + NADP+ <=> Biopterin + NADPH + H+ (R12644, EC 1.5.1.33). Catalysed by pteridine reductase: NNRS527_00275.
  7,8-Dihydrobiopterin => Tetrahydrobiopterin. Tetrahydrobiopterin + NADP+ <=> 7,8-Dihydrobiopterin + NADPH + H+ (R11765, EC 1.5.1.3, 1.5.1.33). Catalysed by dihydrofolate reductase: NNRS527_02147; pteridine reductase: NNRS527_00275.
  THF-polyglutamate <=> THF-polyglutamate. ATP + THF-polyglutamate(n) + L-Glutamate <=> ADP + Orthophosphate + THF-polyglutamate(n+1) (R04241, EC 6.3.2.17). Catalysed by dihydrofolate synthase / folylpolyglutamate synthase: NNRS527_02091.

## Modules complete in this genome
  Tetrahydrofolate biosynthesis, GTP => THF (M00126)
  Adenine ribonucleotide biosynthesis, IMP => ADP,ATP (M00049)
  Pyrimidine ribonucleotide biosynthesis, UMP => UDP/UTP,CDP/CTP (M00052)
  Ubiquinone biosynthesis, prokaryotes, chorismate (+ polyprenyl-PP) => ubiquinol (M00117)
  Glutathione biosynthesis, glutamate => glutathione (M00118)
  Coenzyme A biosynthesis, pantothenate => CoA (M00120)
  Heme biosynthesis, plants and bacteria, glutamate => heme (M00121)
  Biotin biosynthesis, pimeloyl-ACP/CoA => biotin (M00123)
  Pimeloyl-ACP biosynthesis, BioC-BioH pathway, malonyl-ACP => pimeloyl-ACP (M00572)
  Siroheme biosynthesis, glutamyl-tRNA => siroheme (M00846)
  Lipoic acid biosynthesis, plants and bacteria, octanoyl-ACP => dihydrolipoyl-E2/H (M00881)
